Metabolic pathways - Aliivibrio salmonicida (part 2 of 7)
KEGG pathway vsa01100
Organism: Aliivibrio salmonicida (Prokaryotes > Bacteria > other Gammaproteobacteria > Aliivibrio)
Derived from the reference map by orthology, which does not show that the pathway is active here.

[Heme biosynthesis, plants and bacteria, glutamate => heme (module M00121, complete in this genome)]
(7) Uroporphyrinogen III <=> Coproporphyrinogen III. Uroporphyrinogen III <=> Coproporphyrinogen III + 4 CO2 (R03197, EC 4.1.1.37). Catalysed by uroporphyrinogen decarboxylase: hemE (VSAL_I2851).
(8) Coproporphyrinogen III <=> Protoporphyrinogen IX. Coproporphyrinogen III + Oxygen <=> Protoporphyrinogen IX + 2 CO2 + 2 H2O (R03220, EC 1.3.3.3). Catalysed by coproporphyrinogen III oxidase: VSAL_II0652. Alternatively: Coproporphyrinogen III + 2 S-Adenosyl-L-methionine <=> Protoporphyrinogen IX + 2 CO2 + 2 L-Methionine + 2 5'-Deoxyadenosine (R06895, EC 1.3.98.3). Catalysed by oxygen-independent coproporphyrinogen III oxidase: hemN (VSAL_I0233).
(9) Protoporphyrinogen IX <=> Protoporphyrin. Protoporphyrinogen IX + 3 Quinone <=> Protoporphyrin + 3 Hydroquinone (R09489, EC 1.3.5.3). Catalysed by menaquinone-dependent protoporphyrinogen oxidase: hemG (VSAL_I2977).
(10) Protoporphyrin <=> Heme. Protoporphyrin + Fe2+ <=> Heme + 2 H+ (R00310, EC 4.98.1.1). Catalysed by protoporphyrin/coproporphyrin ferrochelatase: hemH (VSAL_I0816).

[Histidine biosynthesis, PRPP => histidine (module M00026, complete in this genome)]
(1) 5-Phospho-alpha-D-ribose 1-diphosphate <=> 1-(5-Phospho-D-ribosyl)-ATP. 1-(5-Phospho-D-ribosyl)-ATP + Diphosphate <=> ATP + 5-Phospho-alpha-D-ribose 1-diphosphate (R01071, EC 2.4.2.17). Catalysed by ATP phosphoribosyltransferase: hisG (VSAL_I1133).
(2) 1-(5-Phospho-D-ribosyl)-ATP <=> Phosphoribosyl-AMP. 1-(5-Phospho-D-ribosyl)-ATP + H2O <=> Phosphoribosyl-AMP + Diphosphate (R04035, EC 3.6.1.31). Catalysed by phosphoribosyl-AMP cyclohydrolase / phosphoribosyl-ATP pyrophosphohydrolase: hisI (VSAL_I1140).
(3) Phosphoribosyl-AMP <=> 5-(5-Phospho-D-ribosylaminoformimino)-1-(5-phosphoribosyl)-imidazole-4-carboxamide. Phosphoribosyl-AMP + H2O <=> 5-(5-Phospho-D-ribosylaminoformimino)-1-(5-phosphoribosyl)-imidazole-4-carboxamide (R04037, EC 3.5.4.19). Catalysed by phosphoribosyl-AMP cyclohydrolase / phosphoribosyl-ATP pyrophosphohydrolase: hisI.
(4) 5-(5-Phospho-D-ribosylaminoformimino)-1-(5-phosphoribosyl)-imidazole-4-carboxamide <=> N-(5'-Phospho-D-1'-ribulosylformimino)-5-amino-1-(5''-phospho-D-ribosyl)-4-imidazolecarboxamide (R04640, EC 5.3.1.16). Catalysed by phosphoribosylformimino-5-aminoimidazole carboxamide ribotide isomerase: hisA (VSAL_I1138).
(5) N-(5'-Phospho-D-1'-ribulosylformimino)-5-amino-1-(5''-phospho-D-ribosyl)-4-imidazolecarboxamide <=> D-erythro-1-(Imidazol-4-yl)glycerol 3-phosphate. N-(5'-Phospho-D-1'-ribulosylformimino)-5-amino-1-(5''-phospho-D-ribosyl)-4-imidazolecarboxamide + L-Glutamine <=> D-erythro-1-(Imidazol-4-yl)glycerol 3-phosphate + 1-(5'-Phosphoribosyl)-5-amino-4-imidazolecarboxamide + L-Glutamate (R04558, EC 4.3.2.10). Catalysed by imidazole glycerol-phosphate synthase subunit HisF: hisF (VSAL_I1139); imidazole glycerol-phosphate synthase subunit HisH: hisH (VSAL_I1137).
(6) D-erythro-1-(Imidazol-4-yl)glycerol 3-phosphate <=> 3-(Imidazol-4-yl)-2-oxopropyl phosphate. D-erythro-1-(Imidazol-4-yl)glycerol 3-phosphate <=> 3-(Imidazol-4-yl)-2-oxopropyl phosphate + H2O (R03457, EC 4.2.1.19). Catalysed by imidazoleglycerol-phosphate dehydratase / histidinol-phosphatase: hisB (VSAL_I1136).
(7) 3-(Imidazol-4-yl)-2-oxopropyl phosphate <=> L-Histidinol phosphate. L-Histidinol phosphate + 2-Oxoglutarate <=> 3-(Imidazol-4-yl)-2-oxopropyl phosphate + L-Glutamate (R03243, EC 2.6.1.9). Catalysed by histidinol-phosphate aminotransferase: hisC (VSAL_I1135).
(8) L-Histidinol phosphate <=> L-Histidinol. L-Histidinol phosphate + H2O <=> L-Histidinol + Orthophosphate (R03013, EC 3.1.3.15). Catalysed by imidazoleglycerol-phosphate dehydratase / histidinol-phosphatase: hisB.
(9) L-Histidinol <=> L-Histidinal. L-Histidinol + NAD+ <=> L-Histidinal + NADH + H+ (R03012, EC 1.1.1.23). Catalysed by histidinol dehydrogenase: hisD (VSAL_I1134).
(10) L-Histidinal <=> L-Histidine. L-Histidinal + H2O + NAD+ <=> L-Histidine + NADH + H+ (R01163, EC 1.1.1.23). Catalysed by histidinol dehydrogenase: hisD.

[KDO2-lipid A biosynthesis, Raetz pathway, LpxL-LpxM type (module M00060, complete in this genome)]
(1) UDP-N-acetyl-alpha-D-glucosamine <=> UDP-3-O-(3-hydroxytetradecanoyl)-N-acetylglucosamine. (3R)-3-Hydroxytetradecanoyl-[acyl-carrier protein] + UDP-N-acetyl-alpha-D-glucosamine <=> Acyl-carrier protein + UDP-3-O-(3-hydroxytetradecanoyl)-N-acetylglucosamine (R04567, EC 2.3.1.129). Catalysed by UDP-N-acetylglucosamine acyltransferase: lpxA (VSAL_I2415).
(2) UDP-3-O-(3-hydroxytetradecanoyl)-N-acetylglucosamine <=> UDP-3-O-(3-hydroxytetradecanoyl)-D-glucosamine. UDP-3-O-(3-hydroxytetradecanoyl)-N-acetylglucosamine + H2O <=> UDP-3-O-(3-hydroxytetradecanoyl)-D-glucosamine + Acetate (R04587, EC 3.5.1.108). Catalysed by UDP-3-O-[3-hydroxymyristoyl] N-acetylglucosamine deacetylase: lpxC (VSAL_I2639).
(3) UDP-3-O-(3-hydroxytetradecanoyl)-D-glucosamine <=> UDP-2,3-bis(3-hydroxytetradecanoyl)glucosamine. UDP-3-O-(3-hydroxytetradecanoyl)-D-glucosamine + (3R)-3-Hydroxytetradecanoyl-[acyl-carrier protein] <=> UDP-2,3-bis(3-hydroxytetradecanoyl)glucosamine + Acyl-carrier protein (R04550, EC 2.3.1.191). Catalysed by UDP-3-O-[3-hydroxymyristoyl] glucosamine N-acyltransferase: lpxD (VSAL_I2417).
(4) UDP-2,3-bis(3-hydroxytetradecanoyl)glucosamine <=> Lipid X. UDP-2,3-bis(3-hydroxytetradecanoyl)glucosamine + H2O <=> UMP + Lipid X (R04549, EC 3.6.1.54). Catalysed by UDP-2,3-diacylglucosamine hydrolase: lpxH (VSAL_I1938).
(5) UDP-2,3-bis(3-hydroxytetradecanoyl)glucosamine + Lipid X <=> Lipid A disaccharide. UDP-2,3-bis(3-hydroxytetradecanoyl)glucosamine + Lipid X <=> UDP + Lipid A disaccharide (R04606, EC 2.4.1.182). Catalysed by lipid-A-disaccharide synthase: lpxB (VSAL_I2414).
(6) Lipid A disaccharide <=> 2,3,2'3'-Tetrakis(3-hydroxytetradecanoyl)-D-glucosaminyl-1,6-beta-D-glucosamine 1,4'-bisphosphate. ATP + Lipid A disaccharide <=> ADP + 2,3,2'3'-Tetrakis(3-hydroxytetradecanoyl)-D-glucosaminyl-1,6-beta-D-glucosamine 1,4'-bisphosphate (R04657, EC 2.7.1.130). Catalysed by tetraacyldisaccharide 4'-kinase: lpxK (VSAL_II0734).
(7) 2,3,2'3'-Tetrakis(3-hydroxytetradecanoyl)-D-glucosaminyl-1,6-beta-D-glucosamine 1,4'-bisphosphate <=> 3-Deoxy-D-manno-octulosonyl-lipid IV(A). 2,3,2'3'-Tetrakis(3-hydroxytetradecanoyl)-D-glucosaminyl-1,6-beta-D-glucosamine 1,4'-bisphosphate + CMP-3-deoxy-D-manno-octulosonate <=> 3-Deoxy-D-manno-octulosonyl-lipid IV(A) + CMP (R04658, EC 2.4.99.12). Catalysed by 3-deoxy-D-manno-octulosonic-acid transferase: kdtA (VSAL_I0162), VSAL_I0261.
(8) 3-Deoxy-D-manno-octulosonyl-lipid IV(A) <=> KDO2-lipid IVA. 3-Deoxy-D-manno-octulosonyl-lipid IV(A) + CMP-3-deoxy-D-manno-octulosonate <=> KDO2-lipid IVA + CMP (R05074, EC 2.4.99.13). Catalysed by 3-deoxy-D-manno-octulosonic-acid transferase: kdtA, VSAL_I0261.
(9) KDO2-lipid IVA <=> Lauroyl-KDO2-lipid IV(A). Dodecanoyl-[acyl-carrier protein] + KDO2-lipid IVA <=> Lauroyl-KDO2-lipid IV(A) + Acyl-carrier protein (R05146, EC 2.3.1.241). Catalysed by Kdo2-lipid IVA lauroyltransferase/acyltransferase: htrB (VSAL_I0195), htrB (VSAL_II0518).
(10) Lauroyl-KDO2-lipid IV(A) <=> KDO2-lipid A. Tetradecanoyl-[acp] + Lauroyl-KDO2-lipid IV(A) <=> KDO2-lipid A + Acyl-carrier protein (R05075, EC 2.3.1.243). Catalysed by lauroyl-Kdo2-lipid IVA myristoyltransferase: VSAL_I2175.

[Lysine biosynthesis, succinyl-DAP pathway, aspartate => lysine (module M00016, complete in this genome)]
(1) L-Aspartate <=> 4-Phospho-L-aspartate. ATP + L-Aspartate <=> ADP + 4-Phospho-L-aspartate (R00480, EC 2.7.2.4). Catalysed by aspartate kinase: lysC (VSAL_I0636); bifunctional aspartokinase / homoserine dehydrogenase 1: thrA (VSAL_I2556); bifunctional aspartokinase / homoserine dehydrogenase 2: metL (VSAL_I2748).
(2) 4-Phospho-L-aspartate <=> L-Aspartate 4-semialdehyde. L-Aspartate 4-semialdehyde + Orthophosphate + NADP+ <=> 4-Phospho-L-aspartate + NADPH + H+ (R02291, EC 1.2.1.11). Catalysed by aspartate-semialdehyde dehydrogenase: asd (VSAL_I1073), VSAL_I2159.
(3) L-Aspartate 4-semialdehyde <=> (2S,4S)-4-Hydroxy-2,3,4,5-tetrahydrodipicolinate. L-Aspartate 4-semialdehyde + Pyruvate <=> (2S,4S)-4-Hydroxy-2,3,4,5-tetrahydrodipicolinate + H2O (R10147, EC 4.3.3.7). Catalysed by 4-hydroxy-tetrahydrodipicolinate synthase: dapA (VSAL_I2379).
(4) (2S,4S)-4-Hydroxy-2,3,4,5-tetrahydrodipicolinate <=> 2,3,4,5-Tetrahydrodipicolinate. 2,3,4,5-Tetrahydrodipicolinate + NAD+ + H2O <=> (2S,4S)-4-Hydroxy-2,3,4,5-tetrahydrodipicolinate + NADH + H+ (R04198, EC 1.17.1.8). Catalysed by 4-hydroxy-tetrahydrodipicolinate reductase: dapB (VSAL_I0584). Alternatively: 2,3,4,5-Tetrahydrodipicolinate + NADP+ + H2O <=> (2S,4S)-4-Hydroxy-2,3,4,5-tetrahydrodipicolinate + NADPH + H+ (R04199, EC 1.17.1.8). Catalysed by 4-hydroxy-tetrahydrodipicolinate reductase: dapB.
(5) 2,3,4,5-Tetrahydrodipicolinate <=> N-Succinyl-2-L-amino-6-oxoheptanedioate. Succinyl-CoA + 2,3,4,5-Tetrahydrodipicolinate + H2O <=> CoA + N-Succinyl-2-L-amino-6-oxoheptanedioate (R04365, EC 2.3.1.117). Catalysed by 2,3,4,5-tetrahydropyridine-2,6-dicarboxylate N-succinyltransferase: dapD (VSAL_I0675).
(6) N-Succinyl-2-L-amino-6-oxoheptanedioate <=> N-Succinyl-LL-2,6-diaminoheptanedioate. N-Succinyl-LL-2,6-diaminoheptanedioate + 2-Oxoglutarate <=> N-Succinyl-2-L-amino-6-oxoheptanedioate + L-Glutamate (R04475, EC 2.6.1.17). Catalysed by acetylornithine/N-succinyldiaminopimelate aminotransferase: aruC (VSAL_I2733).
(7) N-Succinyl-LL-2,6-diaminoheptanedioate <=> LL-2,6-Diaminoheptanedioate. N-Succinyl-LL-2,6-diaminoheptanedioate + H2O <=> Succinate + LL-2,6-Diaminoheptanedioate (R02734, EC 3.5.1.18). Catalysed by succinyl-diaminopimelate desuccinylase: dapE (VSAL_I2375).
(8) LL-2,6-Diaminoheptanedioate <=> meso-2,6-Diaminoheptanedioate (R02735, EC 5.1.1.7). Catalysed by diaminopimelate epimerase: dapF (VSAL_I0126).
(9) meso-2,6-Diaminoheptanedioate <=> L-Lysine. meso-2,6-Diaminoheptanedioate <=> L-Lysine + CO2 (R00451, EC 4.1.1.20). Catalysed by diaminopimelate decarboxylase: lysA (VSAL_I0125).

[Menaquinone biosynthesis, chorismate (+ polyprenyl-PP) => menaquinol (module M00116, complete in this genome)]
(1) Chorismate <=> Isochorismate (R01717, EC 5.4.4.2). Catalysed by menaquinone-specific isochorismate synthase: menF (VSAL_I1098).
(2) Isochorismate <=> 2-Succinyl-5-enolpyruvyl-6-hydroxy-3-cyclohexene-1-carboxylate. Isochorismate + 2-Oxoglutarate <=> 2-Succinyl-5-enolpyruvyl-6-hydroxy-3-cyclohexene-1-carboxylate + CO2 (R08165, EC 2.2.1.9). Catalysed by 2-succinyl-5-enolpyruvyl-6-hydroxy-3-cyclohexene-1-carboxylate synthase: menD (VSAL_I1099).
(3) 2-Succinyl-5-enolpyruvyl-6-hydroxy-3-cyclohexene-1-carboxylate <=> (1R,6R)-6-Hydroxy-2-succinylcyclohexa-2,4-diene-1-carboxylate. 2-Succinyl-5-enolpyruvyl-6-hydroxy-3-cyclohexene-1-carboxylate <=> (1R,6R)-6-Hydroxy-2-succinylcyclohexa-2,4-diene-1-carboxylate + Pyruvate (R08166, EC 4.2.99.20). Catalysed by 2-succinyl-6-hydroxy-2,4-cyclohexadiene-1-carboxylate synthase: VSAL_I1100.
(4) (1R,6R)-6-Hydroxy-2-succinylcyclohexa-2,4-diene-1-carboxylate <=> 2-Succinylbenzoate. 2-Succinylbenzoate + H2O <=> (1R,6R)-6-Hydroxy-2-succinylcyclohexa-2,4-diene-1-carboxylate (R04031, EC 4.2.1.113). Catalysed by o-succinylbenzoate synthase: menC (VSAL_I1102).
(5) 2-Succinylbenzoate <=> 2-Succinylbenzoyl-CoA. ATP + 2-Succinylbenzoate + CoA <=> AMP + Diphosphate + 2-Succinylbenzoyl-CoA (R04030, EC 6.2.1.26). Catalysed by o-succinylbenzoate---CoA ligase: menE (VSAL_I1103).
(6) 2-Succinylbenzoyl-CoA <=> 1,4-Dihydroxy-2-naphthoyl-CoA. 2-Succinylbenzoyl-CoA <=> 1,4-Dihydroxy-2-naphthoyl-CoA + H2O (R07263, EC 4.1.3.36). Catalysed by naphthoate synthase: menB (VSAL_I1101).
(7) 1,4-Dihydroxy-2-naphthoyl-CoA <=> 1,4-Dihydroxy-2-naphthoate. 1,4-Dihydroxy-2-naphthoyl-CoA + H2O <=> 1,4-Dihydroxy-2-naphthoate + CoA (R07262, EC 3.1.2.28). Catalysed by 1,4-dihydroxy-2-naphthoyl-CoA hydrolase: VSAL_II0531.
(8) 1,4-Dihydroxy-2-naphthoate + all-trans-Polyprenyl diphosphate <=> Demethylmenaquinol. all-trans-Polyprenyl diphosphate + 1,4-Dihydroxy-2-naphthoate <=> Demethylmenaquinol + Diphosphate + CO2 (R10757, EC 2.5.1.74). Catalysed by 1,4-dihydroxy-2-naphthoate polyprenyltransferase: menA (VSAL_I0293).
(9) Demethylmenaquinol <=> Menaquinol. Demethylmenaquinol + S-Adenosyl-L-methionine <=> Menaquinol + S-Adenosyl-L-homocysteine (R09736, EC 2.1.1.163). Catalysed by demethylmenaquinone methyltransferase / 2-methoxy-6-polyprenyl-1,4-benzoquinol methylase: ubiE (VSAL_I2996).

[Ubiquinone biosynthesis, prokaryotes, chorismate (+ polyprenyl-PP) => ubiquinol (module M00117, complete in this genome)]
(1) Chorismate <=> 4-Hydroxybenzoate. 4-Hydroxybenzoate + Pyruvate <=> Chorismate (R01302, EC 4.1.3.40). Catalysed by chorismate lyase: ubiC (VSAL_I2896).
(2) 4-Hydroxybenzoate + all-trans-Polyprenyl diphosphate <=> 4-Hydroxy-3-polyprenylbenzoate. all-trans-Polyprenyl diphosphate + 4-Hydroxybenzoate <=> 4-Hydroxy-3-polyprenylbenzoate + Diphosphate (R05000, EC 2.5.1.39). Catalysed by 4-hydroxybenzoate polyprenyltransferase: ubiA (VSAL_I2895).
(3) 4-Hydroxy-3-polyprenylbenzoate <=> 2-Polyprenylphenol. 2-Polyprenylphenol + CO2 <=> 4-Hydroxy-3-polyprenylbenzoate (R04985, EC 4.1.1.98). Catalysed by 4-hydroxy-3-polyprenylbenzoate decarboxylase: ubiD (VSAL_I0150); flavin prenyltransferase: VSAL_I0348.
(4) 2-Polyprenylphenol <=> 2-Polyprenyl-6-hydroxyphenol. 2-Polyprenylphenol + NADPH + H+ + Oxygen <=> 2-Polyprenyl-6-hydroxyphenol + NADP+ + H2O (R08768, EC 1.14.13.240). Catalysed by 2-polyprenylphenol 6-hydroxylase: VSAL_I2537.
(5) 2-Polyprenyl-6-hydroxyphenol <=> 2-Polyprenyl-6-methoxyphenol. 2-Polyprenyl-6-hydroxyphenol + S-Adenosyl-L-methionine <=> 2-Polyprenyl-6-methoxyphenol + S-Adenosyl-L-homocysteine (R08769, EC 2.1.1.222). Catalysed by 2-polyprenyl-6-hydroxyphenyl methylase / 3-demethylubiquinone-9 3-methyltransferase: ubiG (VSAL_I1768).
(6) 2-Polyprenyl-6-methoxyphenol <=> 2-Methoxy-6-all-trans-polyprenyl-1,4-benzoquinol. 2-Polyprenyl-6-methoxyphenol + Oxygen <=> 2-Methoxy-6-all-trans-polyprenyl-1,4-benzoquinol + H2O (R12658, EC 1.14.13.-). Catalysed by 2-octaprenyl-6-methoxyphenol hydroxylase: ubiH (VSAL_I2538).
(7) 2-Methoxy-6-all-trans-polyprenyl-1,4-benzoquinol <=> 5-Methoxy-2-methyl-3-(all-trans-polyprenyl)benzene-1,4-diol. S-Adenosyl-L-methionine + 2-Methoxy-6-all-trans-polyprenyl-1,4-benzoquinol <=> S-Adenosyl-L-homocysteine + 5-Methoxy-2-methyl-3-(all-trans-polyprenyl)benzene-1,4-diol (R09737, EC 2.1.1.201). Catalysed by demethylmenaquinone methyltransferase / 2-methoxy-6-polyprenyl-1,4-benzoquinol methylase: ubiE.
(8) 5-Methoxy-2-methyl-3-(all-trans-polyprenyl)benzene-1,4-diol <=> 3-Demethylubiquinol. 5-Methoxy-2-methyl-3-(all-trans-polyprenyl)benzene-1,4-diol + Reduced acceptor + Oxygen <=> 3-Demethylubiquinol + Acceptor + H2O (R12067, EC 1.14.99.60). Catalysed by 3-demethoxyubiquinol 3-hydroxylase: ubiF (VSAL_I0997).
(9) 3-Demethylubiquinol <=> Ubiquinol. S-Adenosyl-L-methionine + 3-Demethylubiquinol <=> S-Adenosyl-L-homocysteine + Ubiquinol (R12657, EC 2.1.1.64). Catalysed by 2-polyprenyl-6-hydroxyphenyl methylase / 3-demethylubiquinone-9 3-methyltransferase: ubiG.

[Methionine biosynthesis, aspartate => homoserine => methionine (module M00017, complete in this genome)]
(1) L-Aspartate <=> 4-Phospho-L-aspartate. Reaction R00480 (lysC, thrA, metL), as in step 1 of module M00016.
(2) 4-Phospho-L-aspartate <=> L-Aspartate 4-semialdehyde. Reaction R02291 (asd, VSAL_I2159), as in step 2 of module M00016.
(3) L-Aspartate 4-semialdehyde <=> L-Homoserine. L-Homoserine + NAD+ <=> L-Aspartate 4-semialdehyde + NADH + H+ (R01773, EC 1.1.1.3). Catalysed by bifunctional aspartokinase / homoserine dehydrogenase 1: thrA; bifunctional aspartokinase / homoserine dehydrogenase 2: metL. Alternatively: L-Homoserine + NADP+ <=> L-Aspartate 4-semialdehyde + NADPH + H+ (R01775, EC 1.1.1.3). Catalysed by bifunctional aspartokinase / homoserine dehydrogenase 1: thrA; bifunctional aspartokinase / homoserine dehydrogenase 2: metL.
(4) L-Homoserine <=> O-Succinyl-L-homoserine. Succinyl-CoA + L-Homoserine <=> CoA + O-Succinyl-L-homoserine (R01777, EC 2.3.1.46). Catalysed by homoserine O-succinyltransferase/O-acetyltransferase: metA (VSAL_I2499).
(5) O-Succinyl-L-homoserine <=> L-Cystathionine. O-Succinyl-L-homoserine + L-Cysteine <=> L-Cystathionine + Succinate (R03260, EC 2.5.1.48). Catalysed by cystathionine gamma-synthase: metB (VSAL_I2747).
(6) From the product of step 3: L-Homoserine <=> O-Phospho-L-homoserine. ATP + L-Homoserine <=> ADP + O-Phospho-L-homoserine (R01771, EC 2.7.1.39). Catalysed by homoserine kinase: thrB (VSAL_I2555).
(7) O-Phospho-L-homoserine <=> L-Cystathionine. Reaction R13363. No gene is listed for this step.
(8) L-Cystathionine <=> L-Homocysteine. L-Cystathionine + H2O <=> L-Homocysteine + Ammonia + Pyruvate (R01286, EC 4.4.1.13). Catalysed by cysteine-S-conjugate beta-lyase: metC (VSAL_I1355); cysteine-S-conjugate beta-lyase: VSAL_I1610, malY (VSAL_I1614).
(9) L-Homocysteine <=> L-Methionine. 5-Methyltetrahydrofolate + L-Homocysteine <=> Tetrahydrofolate + L-Methionine (R00946, EC 2.1.1.13). Catalysed by 5-methyltetrahydrofolate--homocysteine methyltransferase: metH (VSAL_I0442).

[Thiamine biosynthesis, prokaryotes, AIR (+ DXP/tyrosine) => TMP/TPP (module M00127, complete in this genome)]
(1) Sulfur-carrier protein <=> Adenylyl-[sulfur-carrier protein]. Sulfur-carrier protein + ATP <=> Adenylyl-[sulfur-carrier protein] + Diphosphate (R07459, EC 2.7.7.73). Catalysed by sulfur carrier protein ThiS adenylyltransferase: thiF (VSAL_I2985).
(2) Adenylyl-[sulfur-carrier protein] <=> Thiocarboxy-[sulfur-carrier protein]. [Enzyme]-S-sulfanylcysteine + Adenylyl-[sulfur-carrier protein] + Reduced acceptor <=> AMP + Thiocarboxy-[sulfur-carrier protein] + [Enzyme]-cysteine + Acceptor (R07461, EC 2.8.1.4). Catalysed by tRNA uracil 4-sulfurtransferase: thiI (VSAL_I0938).
(3) New starting compound: L-Tyrosine <=> Iminoglycine. L-Tyrosine + S-Adenosyl-L-methionine + Reduced acceptor <=> Iminoglycine + 4-Cresol + 5'-Deoxyadenosine + L-Methionine + Acceptor (R10246, EC 4.1.99.19). Catalysed by 2-iminoacetate synthase: thiH (VSAL_I2988).
(4) 1-Deoxy-D-xylulose 5-phosphate + Iminoglycine + Thiocarboxy-[sulfur-carrier protein] <=> 2-[(2R,5Z)-2-Carboxy-4-methylthiazol-5(2H)-ylidene]ethyl phosphate. 1-Deoxy-D-xylulose 5-phosphate + Iminoglycine + Thiocarboxy-[sulfur-carrier protein] <=> 2-[(2R,5Z)-2-Carboxy-4-methylthiazol-5(2H)-ylidene]ethyl phosphate + Sulfur-carrier protein + 2 H2O (R10247, EC 2.8.1.10). Catalysed by thiazole synthase: thiG (VSAL_I2987).
(5) 2-[(2R,5Z)-2-Carboxy-4-methylthiazol-5(2H)-ylidene]ethyl phosphate <=> 2-(2-Carboxy-4-methylthiazol-5-yl)ethyl phosphate. Reaction R09977. No gene is listed for this step.
(6) New starting compound: Aminoimidazole ribotide <=> 4-Amino-2-methyl-5-(phosphooxymethyl)pyrimidine. Aminoimidazole ribotide + S-Adenosyl-L-methionine <=> 4-Amino-2-methyl-5-(phosphooxymethyl)pyrimidine + 5'-Deoxyadenosine + L-Methionine + Formate + CO (R03472, EC 4.1.99.17). Catalysed by phosphomethylpyrimidine synthase: thiC (VSAL_I2983).
(7) 4-Amino-2-methyl-5-(phosphooxymethyl)pyrimidine <=> 4-Amino-5-hydroxymethyl-2-methylpyrimidine diphosphate. ATP + 4-Amino-2-methyl-5-(phosphooxymethyl)pyrimidine <=> ADP + 4-Amino-5-hydroxymethyl-2-methylpyrimidine diphosphate (R04509, EC 2.7.4.7). Catalysed by hydroxymethylpyrimidine/phosphomethylpyrimidine kinase: thiD (VSAL_II0486).
(8) 4-Amino-5-hydroxymethyl-2-methylpyrimidine diphosphate + 2-(2-Carboxy-4-methylthiazol-5-yl)ethyl phosphate <=> Thiamin monophosphate. 4-Amino-5-hydroxymethyl-2-methylpyrimidine diphosphate + 2-(2-Carboxy-4-methylthiazol-5-yl)ethyl phosphate <=> Thiamin monophosphate + Diphosphate + CO2 (R10712, EC 2.5.1.3). Catalysed by thiamine-phosphate pyrophosphorylase: thiE (VSAL_I2984), thiE (VSAL_II0492).
(9) Thiamin monophosphate <=> Thiamin diphosphate. ATP + Thiamin monophosphate <=> ADP + Thiamin diphosphate (R00617, EC 2.7.4.16). Catalysed by thiamine-monophosphate kinase: thiL (VSAL_I0927).

[Deoxyribonucleotide biosynthesis, ADP/GDP/CDP/UDP => dATP/dGTP/dCTP/dUTP (module M00053, complete in this genome)]
(1) ADP <=> dADP. dADP + Thioredoxin disulfide + H2O <=> Thioredoxin + ADP (R02017, EC 1.17.4.1). Catalysed by ribonucleoside-diphosphate reductase alpha chain: VSAL_I1270, nrdA (VSAL_I1769); ribonucleoside-diphosphate reductase beta chain: nrdB (VSAL_I1770).
(2) dADP <=> dATP. ATP + dADP <=> ADP + dATP (R01137, EC 2.7.4.6). Catalysed by nucleoside-diphosphate kinase: ndk (VSAL_I0725).
(3) New starting compound: GDP <=> dGDP. dGDP + Thioredoxin disulfide + H2O <=> GDP + Thioredoxin (R02019, EC 1.17.4.1). Catalysed by ribonucleoside-diphosphate reductase alpha chain: VSAL_I1270, nrdA; ribonucleoside-diphosphate reductase beta chain: nrdB.
(4) dGDP <=> dGTP. ATP + dGDP <=> ADP + dGTP (R01857, EC 2.7.4.6). Catalysed by nucleoside-diphosphate kinase: ndk.
(5) New starting compound: CDP <=> dCDP. dCDP + Thioredoxin disulfide + H2O <=> Thioredoxin + CDP (R02024, EC 1.17.4.1). Catalysed by ribonucleoside-diphosphate reductase alpha chain: VSAL_I1270, nrdA; ribonucleoside-diphosphate reductase beta chain: nrdB.
(6) dCDP <=> dCTP. ATP + dCDP <=> ADP + dCTP (R02326, EC 2.7.4.6). Catalysed by nucleoside-diphosphate kinase: ndk.
(7) New starting compound: UDP <=> dUDP. dUDP + Thioredoxin disulfide + H2O <=> Thioredoxin + UDP (R02018, EC 1.17.4.1). Catalysed by ribonucleoside-diphosphate reductase alpha chain: VSAL_I1270, nrdA; ribonucleoside-diphosphate reductase beta chain: nrdB.
(8) dUDP <=> dUTP. ATP + dUDP <=> ADP + dUTP (R02331, EC 2.7.4.6). Catalysed by nucleoside-diphosphate kinase: ndk.

[Gluconeogenesis, oxaloacetate => fructose-6P (module M00003, complete in this genome)]
(1) Oxaloacetate <=> Phosphoenolpyruvate. ATP + Oxaloacetate <=> ADP + Phosphoenolpyruvate + CO2 (R00341, EC 4.1.1.49). Catalysed by phosphoenolpyruvate carboxykinase (ATP): pckA (VSAL_I2928).
(2) Phosphoenolpyruvate <=> 2-Phospho-D-glycerate. 2-Phospho-D-glycerate <=> Phosphoenolpyruvate + H2O (R00658, EC 4.2.1.11). Catalysed by enolase 1/2/3: eno (VSAL_I2514).
(3) 2-Phospho-D-glycerate <=> 3-Phospho-D-glycerate (R01518, EC 5.4.2.12). Catalysed by 2,3-bisphosphoglycerate-independent phosphoglycerate mutase: gpmI (VSAL_I3050).
(4) 3-Phospho-D-glycerate <=> 3-Phospho-D-glyceroyl phosphate. ATP + 3-Phospho-D-glycerate <=> ADP + 3-Phospho-D-glyceroyl phosphate (R01512, EC 2.7.2.3). Catalysed by phosphoglycerate kinase: pgk (VSAL_I0556).
(5) 3-Phospho-D-glyceroyl phosphate <=> D-Glyceraldehyde 3-phosphate. D-Glyceraldehyde 3-phosphate + Orthophosphate + NAD+ <=> 3-Phospho-D-glyceroyl phosphate + NADH + H+ (R01061, EC 1.2.1.12). Catalysed by glyceraldehyde 3-phosphate dehydrogenase (phosphorylating): gap (VSAL_I1849).
(6) D-Glyceraldehyde 3-phosphate <=> Glycerone phosphate (R01015, EC 5.3.1.1). Catalysed by triosephosphate isomerase (TIM): tpiA (VSAL_I0283).
(7) Glycerone phosphate + D-Glyceraldehyde 3-phosphate <=> D-Fructose 1,6-bisphosphate. D-Fructose 1,6-bisphosphate <=> Glycerone phosphate + D-Glyceraldehyde 3-phosphate (R01068, EC 4.1.2.13). Catalysed by fructose-bisphosphate aldolase, class II: fbaA (VSAL_I0557).
(8) D-Fructose 1,6-bisphosphate <=> D-Fructose 6-phosphate. D-Fructose 1,6-bisphosphate + H2O <=> D-Fructose 6-phosphate + Orthophosphate (R00762, EC 3.1.3.11). Catalysed by fructose-1,6-bisphosphatase II: glpX (VSAL_I0287); fructose-1,6-bisphosphatase I: fbp (VSAL_I0346).

[PreQ1 biosynthesis, GTP => 7-Aminomethyl-7-deazaguanine (module M00988, complete in this genome)]
(1) GTP <=> Formamidopyrimidine nucleoside triphosphate. Reaction R00428 (folE), as in step 1 of module M00126.
(2) Formamidopyrimidine nucleoside triphosphate <=> 2,5-Diaminopyrimidine nucleoside triphosphate. Reaction R05046 (folE), as in step 2 of module M00126.
(3) 2,5-Diaminopyrimidine nucleoside triphosphate <=> 2,5-Diamino-6-(5'-triphosphoryl-3',4'-trihydroxy-2'-oxopentyl)-amino-4-oxopyrimidine. Reaction R05048 (folE), as in step 3 of module M00126.
(4) 2,5-Diamino-6-(5'-triphosphoryl-3',4'-trihydroxy-2'-oxopentyl)-amino-4-oxopyrimidine <=> 7,8-Dihydroneopterin 3'-triphosphate. Reaction R04639 (folE), as in step 4 of module M00126.
(5) 7,8-Dihydroneopterin 3'-triphosphate <=> 6-Carboxy-5,6,7,8-tetrahydropterin. 7,8-Dihydroneopterin 3'-triphosphate + H2O <=> 6-Carboxy-5,6,7,8-tetrahydropterin + Acetaldehyde + Triphosphate (R09959, EC 4.1.2.50). Catalysed by 6-pyruvoyltetrahydropterin/6-carboxytetrahydropterin synthase: VSAL_I1330.
(6) 6-Carboxy-5,6,7,8-tetrahydropterin <=> 7-Carboxy-7-carbaguanine. 6-Carboxy-5,6,7,8-tetrahydropterin <=> 7-Carboxy-7-carbaguanine + Ammonia (R10002, EC 4.3.99.3). Catalysed by 7-carboxy-7-deazaguanine synthase: VSAL_II0580.
(7) 7-Carboxy-7-carbaguanine <=> 7-Cyano-7-carbaguanine. 2 ATP + Ammonia + 7-Carboxy-7-carbaguanine <=> 2 AMP + 2 Diphosphate + 7-Cyano-7-carbaguanine (R09978, EC 6.3.4.20). Catalysed by 7-cyano-7-deazaguanine synthase: VSAL_I1965.
(8) 7-Cyano-7-carbaguanine <=> 7-Aminomethyl-7-carbaguanine. 7-Aminomethyl-7-carbaguanine + 2 NADP+ <=> 7-Cyano-7-carbaguanine + 2 NADPH + 2 H+ (R07605, EC 1.7.1.13). Catalysed by 7-cyano-7-deazaguanine reductase: queF (VSAL_I0698).

[Shikimate pathway, phosphoenolpyruvate + erythrose-4P => chorismate (module M00022, complete in this genome)]
(1) Phosphoenolpyruvate + D-Erythrose 4-phosphate <=> 2-Dehydro-3-deoxy-D-arabino-heptonate 7-phosphate. Phosphoenolpyruvate + D-Erythrose 4-phosphate + H2O <=> 2-Dehydro-3-deoxy-D-arabino-heptonate 7-phosphate + Orthophosphate (R01826, EC 2.5.1.54). Catalysed by 3-deoxy-7-phosphoheptulonate synthase: aroF (VSAL_I0653), aroH (VSAL_I1727), aroG (VSAL_II0448).
(2) 2-Dehydro-3-deoxy-D-arabino-heptonate 7-phosphate <=> 3-Dehydroquinate. 2-Dehydro-3-deoxy-D-arabino-heptonate 7-phosphate <=> 3-Dehydroquinate + Orthophosphate (R03083, EC 4.2.3.4). Catalysed by 3-dehydroquinate synthase: aroB (VSAL_I2723).
(3) 3-Dehydroquinate <=> 3-Dehydroshikimate. 3-Dehydroquinate <=> 3-Dehydroshikimate + H2O (R03084, EC 4.2.1.10). Catalysed by 3-dehydroquinate dehydratase II: aroQ (VSAL_I2834).
(4) 3-Dehydroshikimate <=> Shikimate. Shikimate + NADP+ <=> 3-Dehydroshikimate + NADPH + H+ (R02413, EC 1.1.1.25). Catalysed by shikimate dehydrogenase: aroE (VSAL_I0083).
(5) Shikimate <=> Shikimate 3-phosphate. ATP + Shikimate <=> ADP + Shikimate 3-phosphate (R02412, EC 2.7.1.71). Catalysed by shikimate kinase: aroK (VSAL_I2722).
(6) Shikimate 3-phosphate <=> 5-O-(1-Carboxyvinyl)-3-phosphoshikimate. Phosphoenolpyruvate + Shikimate 3-phosphate <=> Orthophosphate + 5-O-(1-Carboxyvinyl)-3-phosphoshikimate (R03460, EC 2.5.1.19). Catalysed by 3-phosphoshikimate 1-carboxyvinyltransferase: aroA (VSAL_I2218).
(7) 5-O-(1-Carboxyvinyl)-3-phosphoshikimate <=> Chorismate. 5-O-(1-Carboxyvinyl)-3-phosphoshikimate <=> Chorismate + Orthophosphate (R01714, EC 4.2.3.5). Catalysed by chorismate synthase: aroC (VSAL_I2168).

[Pyridoxal phosphate biosynthesis, erythrose-4P => pyridoxal-P (module M00124, complete in this genome)]
(1) D-Erythrose 4-phosphate <=> 4-Phospho-D-erythronate. D-Erythrose 4-phosphate + NAD+ + H2O <=> 4-Phospho-D-erythronate + NADH + H+ (R01825, EC 1.2.1.72). Catalysed by D-erythrose 4-phosphate dehydrogenase: epd (VSAL_I0555).
(2) 4-Phospho-D-erythronate <=> 2-Oxo-3-hydroxy-4-phosphobutanoate. 4-Phospho-D-erythronate + NAD+ <=> 2-Oxo-3-hydroxy-4-phosphobutanoate + NADH + H+ (R04210, EC 1.1.1.290). Catalysed by erythronate-4-phosphate dehydrogenase: pdxB (VSAL_I1072).
(3) 2-Oxo-3-hydroxy-4-phosphobutanoate <=> O-Phospho-4-hydroxy-L-threonine. O-Phospho-4-hydroxy-L-threonine + 2-Oxoglutarate <=> 2-Oxo-3-hydroxy-4-phosphobutanoate + L-Glutamate (R05085, EC 2.6.1.52). Catalysed by phosphoserine aminotransferase: serC (VSAL_I2041), serC (VSAL_I2078).
(4) O-Phospho-4-hydroxy-L-threonine <=> 2-Amino-3-oxo-4-phosphonooxybutyrate. O-Phospho-4-hydroxy-L-threonine + NAD+ <=> 2-Amino-3-oxo-4-phosphonooxybutyrate + NADH + H+ (R05681, EC 1.1.1.262). Catalysed by 4-hydroxythreonine-4-phosphate dehydrogenase: pdxA (VSAL_I0369).
(5) 2-Amino-3-oxo-4-phosphonooxybutyrate <=> 3-Amino-2-oxopropyl phosphate. 2-Amino-3-oxo-4-phosphonooxybutyrate <=> 3-Amino-2-oxopropyl phosphate + CO2 (R07406, EC 1.1.1.262). Catalysed by 4-hydroxythreonine-4-phosphate dehydrogenase: pdxA.
(6) 3-Amino-2-oxopropyl phosphate <=> Pyridoxine phosphate. 3-Amino-2-oxopropyl phosphate + 1-Deoxy-D-xylulose 5-phosphate <=> Pyridoxine phosphate + Orthophosphate + 2 H2O (R05838, EC 2.6.99.2). Catalysed by pyridoxine 5-phosphate synthase: pdxJ (VSAL_I2522).
(7) Pyridoxine phosphate <=> Pyridoxal phosphate. Pyridoxine phosphate + Oxygen <=> Hydrogen peroxide + Pyridoxal phosphate (R00278, EC 1.4.3.5). Catalysed by pyridoxamine 5'-phosphate oxidase: pdxH (VSAL_II0021).

[UDP-MurNAc biosynthesis, Fru-6P => UDP-MurNAc (module M00995, complete in this genome)]
(1) D-Fructose 6-phosphate <=> D-Glucosamine 6-phosphate. L-Glutamine + D-Fructose 6-phosphate <=> L-Glutamate + D-Glucosamine 6-phosphate (R00768, EC 2.6.1.16). Catalysed by glutamine---fructose-6-phosphate transaminase (isomerizing): glmS (VSAL_I2822).
(2) D-Glucosamine 6-phosphate <=> alpha-D-Glucosamine 1-phosphate. alpha-D-Glucosamine 1-phosphate <=> D-Glucosamine 6-phosphate (R02060, EC 5.4.2.10). Catalysed by phosphoglucosamine mutase: glmM (VSAL_I0594).
(3) alpha-D-Glucosamine 1-phosphate <=> N-Acetyl-alpha-D-glucosamine 1-phosphate. Acetyl-CoA + alpha-D-Glucosamine 1-phosphate <=> CoA + N-Acetyl-alpha-D-glucosamine 1-phosphate (R05332, EC 2.3.1.157). Catalysed by bifunctional UDP-N-acetylglucosamine pyrophosphorylase / glucosamine-1-phosphate N-acetyltransferase: glmU (VSAL_I3057).
(4) N-Acetyl-alpha-D-glucosamine 1-phosphate <=> UDP-N-acetyl-alpha-D-glucosamine. UTP + N-Acetyl-alpha-D-glucosamine 1-phosphate <=> Diphosphate + UDP-N-acetyl-alpha-D-glucosamine (R00416, EC 2.7.7.23). Catalysed by bifunctional UDP-N-acetylglucosamine pyrophosphorylase / glucosamine-1-phosphate N-acetyltransferase: glmU.
(5) UDP-N-acetyl-alpha-D-glucosamine <=> UDP-N-acetyl-3-(1-carboxyvinyl)-D-glucosamine. Phosphoenolpyruvate + UDP-N-acetyl-alpha-D-glucosamine <=> UDP-N-acetyl-3-(1-carboxyvinyl)-D-glucosamine + Orthophosphate (R00660, EC 2.5.1.7). Catalysed by UDP-N-acetylglucosamine 1-carboxyvinyltransferase: murA (VSAL_I0511).
(6) UDP-N-acetyl-3-(1-carboxyvinyl)-D-glucosamine <=> UDP-N-acetylmuramate. UDP-N-acetylmuramate + NAD+ <=> UDP-N-acetyl-3-(1-carboxyvinyl)-D-glucosamine + NADH + H+ (R03191, EC 1.3.1.98). Catalysed by UDP-N-acetylmuramate dehydrogenase: murB (VSAL_I2877). Alternatively: UDP-N-acetylmuramate + NADP+ <=> UDP-N-acetyl-3-(1-carboxyvinyl)-D-glucosamine + NADPH + H+ (R03192, EC 1.3.1.98). Catalysed by UDP-N-acetylmuramate dehydrogenase: murB.

[Tryptophan biosynthesis, chorismate => tryptophan (module M00023, complete in this genome)]
(1) Chorismate <=> Anthranilate. Chorismate + Ammonia <=> Anthranilate + Pyruvate + H2O (R00985, EC 4.1.3.27). Catalysed by anthranilate synthase component I: trpE (VSAL_I1154); anthranilate synthase component II: trpG (VSAL_I1153). Alternatively: Chorismate + L-Glutamine <=> Anthranilate + Pyruvate + L-Glutamate (R00986, EC 4.1.3.27). Catalysed by anthranilate synthase component I: trpE; anthranilate synthase component II: trpG.
(2) Anthranilate <=> N-(5-Phospho-D-ribosyl)anthranilate. N-(5-Phospho-D-ribosyl)anthranilate + Diphosphate <=> Anthranilate + 5-Phospho-alpha-D-ribose 1-diphosphate (R01073, EC 2.4.2.18). Catalysed by anthranilate phosphoribosyltransferase: trpD (VSAL_I1152).
(3) N-(5-Phospho-D-ribosyl)anthranilate <=> 1-(2-Carboxyphenylamino)-1-deoxy-D-ribulose 5-phosphate (R03509, EC 5.3.1.24). Catalysed by indole-3-glycerol phosphate synthase / phosphoribosylanthranilate isomerase: trpC (VSAL_I1151).
